One subsystem of AGORA2 Bacteroides vulgatus ERR1204045, a genome-scale metabolic model of Bacteroides vulgatus ERR1204045, version 2.01: 20 reactions and 22 genes.

reaction | equation | compartment | EC | gene rule | PMID
Deoxyribokinase | ATP + 2-deoxy-D-ribose => 2-deoxy-D-ribose 5-phosphate(2-) + ADP + H+ | cytosol | 2.7.1.15 | ERR1204045.contigs.RAST.CDS.2932 | -
2-Deoxy-D-ribose-5-phosphate acetaldehyde-lyase | 2-deoxy-D-ribose 5-phosphate(2-) <=> Acetaldehyde + Glyceraldehyde 3-phosphate | cytosol | 4.1.2.4 | ERR1204045.contigs.RAST.CDS.2293 | -
Transaldolase | Glyceraldehyde 3-phosphate + Sedoheptulose 7-phosphate <=> D-Erythrose 4-phosphate + D-Fructose 6-phosphate | cytosol | 2.2.1.2 | ERR1204045.contigs.RAST.CDS.1985 | -
Sedoheptulose 1,7-bisphosphate D-glyceraldehyde-3-phosphate-lyase | Sedoheptulose 1,7-bisphosphate <=> Dihydroxyacetone phosphate + D-Erythrose 4-phosphate | cytosol | 4.1.2.13 | ERR1204045.contigs.RAST.CDS.1251 or (ERR1204045.contigs.RAST.CDS.607 or ERR1204045.contigs.RAST.CDS.1106) | -
Transketolase | D-Erythrose 4-phosphate + D-xylulose 5-phosphate(2-) <=> D-Fructose 6-phosphate + Glyceraldehyde 3-phosphate | cytosol | 2.2.1.1 | ERR1204045.contigs.RAST.CDS.4513 or ERR1204045.contigs.RAST.CDS.4648 or ERR1204045.contigs.RAST.CDS.4649 | -
Transketolase | alpha-D-Ribose 5-phosphate + D-xylulose 5-phosphate(2-) <=> Glyceraldehyde 3-phosphate + Sedoheptulose 7-phosphate | cytosol | 2.2.1.1 | ERR1204045.contigs.RAST.CDS.4513 or ERR1204045.contigs.RAST.CDS.4648 or ERR1204045.contigs.RAST.CDS.4649 | -
ATPSedoheptulose 7-phosphate 1-phosphotransferase | ATP + Sedoheptulose 7-phosphate => ADP + H+ + Sedoheptulose 1,7-bisphosphate | cytosol | 2.7.1.11 | ERR1204045.contigs.RAST.CDS.3720 or ERR1204045.contigs.RAST.CDS.2415 or ERR1204045.contigs.RAST.CDS.3756 or ERR1204045.contigs.RAST.CDS.611 | -
2-dehydro-3-deoxy-phosphogluconate aldolase | 2-Dehydro-3-deoxy-D-gluconate 6-phosphate => Glyceraldehyde 3-phosphate + Pyruvate | cytosol | 4.1.2.14 | - | -
beta-D-Glucose-6-phosphateNADP+ 1-oxoreductase | beta-D-glucose 6-phosphate + NADP+ <=> 6-phospho-D-glucono-1,5-lactone + H+ + NADPH | cytosol | 1.1.1.49 | ERR1204045.contigs.RAST.CDS.1399 | -
6-Phosphogluconolactonase | 6-phospho-D-glucono-1,5-lactone + H2O => 6-Phospho-D-gluconate + H+ | cytosol | 3.1.1.31 | ERR1204045.contigs.RAST.CDS.1398 or ERR1204045.contigs.RAST.CDS.587 | -
Phosphogluconate Dehydrogenase | 6-Phospho-D-gluconate + NADP+ => CO2 + NADPH + D-ribulose 5-phosphate(2-) | cytosol | 1.1.1.351, 1.1.1.44 | ERR1204045.contigs.RAST.CDS.1400 | -
Ribulose 5-Phosphate 3-Epimerase | D-ribulose 5-phosphate(2-) <=> D-xylulose 5-phosphate(2-) | cytosol | 5.1.3.1 | ERR1204045.contigs.RAST.CDS.2785 | -
Ribose-5-Phosphate Isomerase | alpha-D-Ribose 5-phosphate <=> D-ribulose 5-phosphate(2-) | cytosol | 5.3.1.6 | ERR1204045.contigs.RAST.CDS.4512 | -
phosphogluconate dehydrogenase, NAD-dependent | 6-Phospho-D-gluconate + NAD+ => CO2 + NADH + D-ribulose 5-phosphate(2-) | cytosol | - | ERR1204045.contigs.RAST.CDS.1400 | -
glucose 6-phosphate dehydrogenase | D-Glucose 6-phosphate + NADP+ => 6-phospho-D-glucono-1,5-lactone + H+ + NADPH | cytosol | - | ERR1204045.contigs.RAST.CDS.1399 | -
Ribokinase | ATP + D-ribose => ADP + H+ + alpha-D-Ribose 5-phosphate | cytosol | 2.7.1.15 | ERR1204045.contigs.RAST.CDS.2932 | -
Phosphoribosylpyrophosphate Synthetase | ATP + alpha-D-Ribose 5-phosphate <=> AMP + H+ + 5-Phospho-alpha-D-ribose 1-diphosphate | cytosol | 2.7.6.1 | ERR1204045.contigs.RAST.CDS.3414 | -
D-Ribulokinase | ATP + D-ribulose => ADP + H+ + D-ribulose 5-phosphate(2-) | cytosol | 2.7.1.47 | ERR1204045.contigs.RAST.CDS.4514 | -
L-ribulokinase (L-ribulose) | ATP + L-Ribulose => ADP + H+ + L-Ribulose 5-phosphate | cytosol | 2.7.1.16 | ERR1204045.contigs.RAST.CDS.4514 | -
Xylulokinase | ATP + D-xylulose => ADP + H+ + D-xylulose 5-phosphate(2-) | cytosol | 2.7.1.17 | ERR1204045.contigs.RAST.CDS.3617 | -

Subsystem: Pentose phosphate pathway